1311.983 (emmamglass/PATHGENN): Sulfur metabolism
Organism: Streptococcus agalactiae
4 reactions and 4 genes.
The model file names no subsystems; reactions are grouped by the subsystem or pathway that their identifiers have in BiGG, VMH, KEGG or MetaCyc, so a group may be only a fragment of its pathway.
Identifiers like cdc:CD196_1175 are KEGG genes, often of other species, which seem to stand in for this genome's matching genes.

- H2O + 3-phosphoadenylylsulfate → Phosphate + APS in the cytosol. 3'-Phospho-5'-Adenylyl Sulfate 3'-Phosphohydrolase (EC 3.1.3.7), encoded by cdc:CD196_1175 or sag:SAG0537.
- HCN + H2S2O3 ⇌ Thiocyanate + H+ + Sulfite in the cytosol. thiosulfate:cyanide sulfurtranserase (EC 2.8.1.1), encoded by fgu:SD28_01075.
- Alkanesulfonate + O2 + FMNH2 ⇌ H2O + FMN + Sulfite + RCHO in the cytosol. alkanesulfonate, reduced-FMN:oxygen oxidoreductase (EC 1.14.14.5), encoded by pam:PANA_1376.
- H2O + Homocysteine → NH3 + H+ + 2-Oxobutyrate + H2S in the cytosol. L-Homocysteine Hydrogen-Sulfide-Lyase (Deaminating; 2-Oxobutanoate-Forming) (EC 4.4.1.2), no gene assigned.